One subsystem of Gut microbiome atlas model msp_1102, a genome-scale metabolic model of Firmicutes bacterium CAG:552 (metagenomic species pangenome msp_1102): 8 reactions.
The model file names no subsystems; reactions are grouped by the subsystem or pathway that their identifiers have in BiGG, VMH, KEGG or MetaCyc, so a group may be only a fragment of its pathway.

reaction | equation | compartment | EC | gene rule | PMID
L-Glutamate:NADP+ oxidoreductase (deaminating) | NADPH + NH3 + 2-Oxoglutarate + H+ => H2O + NADP + L-Glutamate | cytosol | 1.4.1.3, 1.4.1.4 | - | -
L-Glutamate:ammonia ligase (ADP-forming) | ATP + NH3 + L-Glutamate => ADP + Phosphate + L-Glutamine + H+ | cytosol | 6.3.1.2 | - | -
L-Glutamate:NADP+ oxidoreductase (transaminating) | NADPH + 2-Oxoglutarate + L-Glutamine + H+ => NADP + 2 L-Glutamate | cytosol | 1.4.1.13 | - | -
L-Glutamate 1-carboxy-lyase | L-Glutamate + H+ => CO2 + GABA | cytosol | 4.1.1.15, 4.1.1.19 | - | -
4-Aminobutanoate:2-oxoglutarate aminotransferase | 2-Oxoglutarate + GABA <=> L-Glutamate + 4-Oxobutanoate | cytosol | 2.6.1.19 | - | -
L-Aspartate:2-oxoglutarate aminotransferase | 2-Oxoglutarate + L-Aspartate <=> L-Glutamate + Oxaloacetate | cytosol | 2.6.1.1 | - | -
L-Glutamine amidohydrolase | H2O + L-Glutamine => NH3 + L-Glutamate | cytosol | 3.5.1.2, 3.5.1.38, 6.3.5.5 | - | -
L-Glutamine:D-fructose-6-phosphate aminotransferase (hexose | L-Glutamine + D-fructose-6-phosphate => L-Glutamate + D-Glucosamine phosphate | cytosol | 2.6.1.16 | - | -

Subsystem: Alanine, aspartate and glutamate metabolism